One subsystem of Lactobacillus plantarum WJL (Tjmoutinho/Lactobacillus), a genome-scale metabolic model of Lactiplantibacillus plantarum WJL: 8 reactions and 14 genes.
The model file names no subsystems; reactions are grouped by the subsystem or pathway that their identifiers have in BiGG, VMH, KEGG or MetaCyc, so a group may be only a fragment of its pathway.

- Pyruvate + D-methylmalonyl-CoA <=> Oxaloacetate + Propionyl-CoA in the cytosol. (S)-2-Methyl-3-oxopropanoyl-CoA:pyruvate carboxyltransferase (EC 2.1.3.1), encoded by 1350466_._3_._peg_._841.
- Pyruvate + Malonyl-CoA <=> Acetyl-CoA + Oxaloacetate in the cytosol. Malonyl-CoA:pyruvate carboxytransferase (EC 2.1.3.1), encoded by 1350466_._3_._peg_._841.
- CoA + 2-Oxobutyrate <=> Formate + Propionyl-CoA in the cytosol. propanoyl-CoA:formate C-propanoyltransferase (EC 2.3.1.-, 2.3.1.54), encoded by 1350466_._3_._peg_._3249 or 1350466_._3_._peg_._926.
- Phosphate + Propionyl-CoA <=> CoA + Propionyl phosphate in the cytosol. propanoyl-CoA:phosphate propanoyltransferase (EC 2.3.1.-, 2.3.1.222, 2.3.1.8), encoded by 1350466_._3_._peg_._81.
- ATP + Propionate <=> ADP + Propionyl phosphate in the cytosol. ATP:propanoate phosphotransferase (EC 2.7.2.1, 2.7.2.15), encoded by 1350466_._3_._peg_._1107 or 1350466_._3_._peg_._2113 or 1350466_._3_._peg_._2735.
- NADP + CoA + 3-Oxopropanoate <=> NADPH + H+ + Malonyl-CoA in the cytosol. 3-oxopropanoate:NADP+ oxidoreductase (CoA-malonylating) (EC 1.2.1.-, 1.2.1.18, 1.2.1.75), encoded by 1350466_._3_._peg_._2769.
- NADH + H+ + Propanal <=> NAD + Optal in the cytosol. Propane-1,3-diol:NAD+ 1-oxidoreductase (EC 1.1.1.1, 1.1.1.202), encoded by 1350466_._3_._peg_._2254.
- NAD + 2-Hydroxybutyrate <=> NADH + H+ + 2-Oxobutyrate in the cytosol. 2-Hydroxybutyrate:NAD+ oxidoreductase (EC 1.1.1.27), encoded by 1350466_._3_._peg_._1812 or 1350466_._3_._peg_._2369 or 1350466_._3_._peg_._2406 or 1350466_._3_._peg_._2448 or 1350466_._3_._peg_._2668.

Genes: 1350466_._3_._peg_._841, 1350466_._3_._peg_._3249, 1350466_._3_._peg_._926, 1350466_._3_._peg_._2769, 1350466_._3_._peg_._81, 1350466_._3_._peg_._1107, 1350466_._3_._peg_._2113, 1350466_._3_._peg_._2735, 1350466_._3_._peg_._2254, 1350466_._3_._peg_._1812, 1350466_._3_._peg_._2369, 1350466_._3_._peg_._2406, 1350466_._3_._peg_._2448, 1350466_._3_._peg_._2668

Subsystem: Propanoate metabolism